One subsystem of AGORA2 Enterococcus faecalis B1874, a genome-scale metabolic model of Enterococcus faecalis B1874, version 2.01: 71 reactions and 37 genes.

1. 2,3-Cyclic UMP 3-nucleotidohydrolase, EC 3.1.4.16
   2,3-cyclic UMP(1-) + H2O => 3-UMP(2-) + H+  (cytosol)
   Genes: S9O_RS17685 or S9O_RS04530

2. 2,3-Cyclic CMP 3-nucleotidohydrolase, EC 3.1.4.16
   2,3-Cyclic CMP + H2O => 3-cmp + H+  (cytosol)
   Genes: S9O_RS17685 or S9O_RS04530

3. 2,3-Cyclic AMP 3-nucleotidohydrolase, EC 3.1.4.16
   2,3-Cyclic AMP + H2O => 3-AMP(2-) + H+  (cytosol)
   Genes: S9O_RS17685 or S9O_RS04530

4. 2,3-Cyclic GMP 3-nucleotidohydrolase, EC 3.1.4.16
   2,3-Cyclic GMP + H2O => 3-GMP + H+  (cytosol)
   Genes: S9O_RS17685 or S9O_RS04530

5. Adenylate Kinase, EC 2.7.4.3
   AMP + ATP <=> 2 ADP  (cytosol)
   Genes: 1157353.3.220_17.peg

6. adenylate kinase (Inorganic triphosphate), EC 2.7.4.3
   AMP + triphosphate(5-) <=> ADP + Diphosphate  (cytosol)
   Genes: S9O_RS05100

7. Adentylate Kinase (GTP), EC 2.7.4.10, 2.7.4.4
   AMP + GTP <=> ADP + GDP  (cytosol)
   Genes: 1157353.3.220_17.peg

8. Adenylate Cyclase, EC 4.6.1.1
   ATP => 3,5-cyclic AMP(1-) + Diphosphate  (cytosol)
   Genes: S9O_RS16605 or S9O_RS16605

9. ADPribose Diphosphatase, EC 3.6.1.13
   ADPribose + H2O => AMP + 2 H+ + alpha-D-Ribose 5-phosphate  (cytosol)
   Genes: S9O_RS16720

10. 3, 5-Bisphosphate Nucleotidase, EC 3.1.3.7, 3.1.3.97
   H2O + adenosine 3,5-bismonophosphate(4-) => AMP + phosphate  (cytosol)

11. ATPcytidine 5-Phosphotransferase, EC 2.7.1.213, 2.7.1.48
   ATP + Cytidine => ADP + CMP + H+  (cytosol)
   Genes: S9O_RS08125

12. cytidine kinase (GTP), EC 2.7.1.213, 2.7.1.48
   Cytidine + GTP => CMP + GDP + H+  (cytosol)
   Genes: S9O_RS08125

13. Cytidylate Kinase (CMP), EC 2.7.4.14, 2.7.4.25
   ATP + CMP <=> ADP + CDP  (cytosol)
   Genes: S9O_RS11680

14. adenylate kinase (CTP)
   AMP + CTP <=> ADP + CDP  (cytosol)
   Genes: 1157353.3.220_17.peg

15. Nucleoside-Diphosphate Kinase (ATP:CDP), EC 2.7.4.6
   ATP + CDP <=> ADP + CTP  (cytosol)
   Genes: S9O_RS09135

16. ribonucleoside-triphosphate reductase (CTP), EC 1.17.4.2
   CTP + Reduced thioredoxin => dCTP + H2O + Oxidized thioredoxin  (cytosol)
   Genes: S9O_RS16970

17. adenylate kinase (dCTP)
   AMP + dCTP <=> ADP + dCDP  (cytosol)
   Genes: 1157353.3.220_17.peg

18. Cytidylate Kinase (dCMP), EC 2.7.4.13, 2.7.4.14, 2.7.4.25
   ATP + dCMP <=> ADP + dCDP  (cytosol)
   Genes: S9O_RS11680

19. Nucleoside-Diphosphate Kinase (ATP:dCDP), EC 2.7.4.6
   ATP + dCDP <=> ADP + dCTP  (cytosol)
   Genes: S9O_RS09135

20. Ribonucleoside-Diphosphate Reductase (CDP), EC 1.17.4.1
   CDP + Reduced thioredoxin => dCDP + H2O + Oxidized thioredoxin  (cytosol)
   Genes: S9O_RS06565 and S9O_RS06570 and (S9O_RS06575 or S9O_RS11415)

21. Deoxyuridine Kinase (ATP:Deoxyuridine), EC 2.7.1.145, 2.7.1.21
   ATP + Deoxyuridine => ADP + dUMP + H+  (cytosol)
   Genes: S9O_RS16065

22. Thymidylate Synthase, EC 2.1.1.45
   dUMP + 5,10-Methylenetetrahydrofolate => 7,8-Dihydrofolate + dTMP  (cytosol)
   Genes: 1157353.3.1509_20.peg or 1157353.3.3272_20.peg

23. DTMP Kinase, EC 2.7.4.12, 2.7.4.13, 2.7.4.9
   ATP + dTMP => ADP + dTDP  (cytosol)
   Genes: S9O_RS17020

24. adenylate kinase (dTTP)
   AMP + dTTP <=> ADP + dTDP  (cytosol)
   Genes: 1157353.3.220_17.peg

25. Nucleoside-Diphosphate Kinase (ATP:dTDP), EC 2.7.4.6
   ATP + dTDP <=> ADP + dTTP  (cytosol)
   Genes: S9O_RS09135

26. Deoxyuridine Phosphorylase, EC 2.4.2.1, 2.4.2.2, 2.4.2.3, 2.4.2.4
   Deoxyuridine + phosphate <=> 2-Deoxy-D-ribose 1-phosphate + uracil  (cytosol)
   Genes: (S9O_RS04910 or S9O_RS04915) or S9O_RS04860

27. Inosine hydrolase, EC 3.2.2.8
   H2O + Inosine => Hypoxanthine + D-ribose  (cytosol)
   Genes: S9O_RS13440

28. hypoxanthine dehydrogenase, EC 1.17.1.4
   H2O + Hypoxanthine + NAD+ => H+ + NADH + Xanthine  (cytosol)
   Genes: S9O_RS16135 or S9O_RS16135

29. Purine-Nucleoside Phosphorylase (Xanthosine), EC 2.4.2.-, 2.4.2.1
   phosphate + xanthosine <=> alpha-D-Ribose 1-phosphate + Xanthine  (cytosol)
   Genes: S9O_RS04910 or S9O_RS04915

30. Purine-Nucleoside Phosphorylase (Adenosine), EC 2.4.2.1
   Adenosine + phosphate <=> Adenine + alpha-D-Ribose 1-phosphate  (cytosol)
   Genes: S9O_RS04910 or S9O_RS04915

31. adenine deaminase, EC 3.5.4.2
   Adenine + H2O + H+ => Hypoxanthine + Ammonium  (cytosol)
   Genes: S9O_RS10105

32. Nucleoside-Diphosphate Kinase (ATP:GDP), EC 2.7.4.6
   ATP + GDP <=> ADP + GTP  (cytosol)
   Genes: S9O_RS09135

33. Nucleoside-Diphosphate Kinase (ATP:UDP), EC 2.7.4.6
   ATP + UDP <=> ADP + UTP  (cytosol)
   Genes: 1157353.3.991_16.peg

34. CTP Synthase (NH3), EC 6.3.4.2
   ATP + Ammonium + UTP => ADP + CTP + 2 H+ + phosphate  (cytosol)
   Genes: S9O_RS09740

35. UTPcytidine 5-phosphotransferase, EC 2.7.1.48
   Cytidine + UTP => CMP + H+ + UDP  (cytosol)
   Genes: S9O_RS08125

36. ribonucleoside-triphosphate reductase (UTP), EC 1.17.4.2
   Reduced thioredoxin + UTP => dUTP + H2O + Oxidized thioredoxin  (cytosol)
   Genes: S9O_RS16970

37. adenylate kinase (dUTP)
   AMP + dUTP <=> ADP + dUDP  (cytosol)
   Genes: 1157353.3.220_17.peg

38. Nucleoside-Diphosphate Kinase (ATP:dUDP), EC 2.7.4.6
   ATP + dUDP <=> ADP + dUTP  (cytosol)
   Genes: S9O_RS09135

39. Uridine triphosphate:AMP phosphotransferase, EC 2.7.4.10
   AMP + UTP <=> ADP + UDP  (cytosol)
   Genes: 1157353.3.220_17.peg

40. 5-Nucleotidase (AMP), EC 3.1.3.5
   AMP + H2O => Adenosine + phosphate  (cytosol)
   Genes: S9O_RS04530

41. Ribonucleoside-Diphosphate Reductase (ADP), EC 1.17.4.1
   ADP + Reduced thioredoxin => dADP + H2O + Oxidized thioredoxin  (cytosol)
   Genes: S9O_RS06565 and (S9O_RS06575 or S9O_RS11415) and S9O_RS06570

42. adenylate kinase (dATP)
   AMP + dATP <=> ADP + dADP  (cytosol)
   Genes: 1157353.3.220_17.peg

43. guanylate kinase (GMPdATP), EC 2.7.4.8
   dATP + GMP <=> dADP + GDP  (cytosol)
   Genes: S9O_RS16255 or S9O_RS19090

44. Nucleoside-Diphosphate Kinase (ATP:dADP), EC 2.7.4.6
   ATP + dADP <=> ADP + dATP  (cytosol)
   Genes: S9O_RS09135

45. ATP:AMP Phosphotransferase Ec:2.7.4.11
   ATP + dAMP(2-) <=> ADP + dADP  (cytosol)
   Genes: S9O_RS05100

46. Ribonucleoside-Diphosphate Reductase (GDP), EC 1.17.4.1
   GDP + Reduced thioredoxin => dGDP + H2O + Oxidized thioredoxin  (cytosol)
   Genes: (S9O_RS11415 or S9O_RS06575) and S9O_RS06570 and S9O_RS06565

47. adenylate kinase (dGTP)
   AMP + dGTP <=> ADP + dGDP  (cytosol)
   Genes: 1157353.3.220_17.peg

48. Deoxyguanylate Kinase (dGMP:ATP), EC 2.7.4.12, 2.7.4.13, 2.7.4.8
   ATP + dGMP <=> ADP + dGDP  (cytosol)
   Genes: S9O_RS19090 or S9O_RS16255

49. Nucleoside-Diphosphate Kinase (ATP:dGDP), EC 2.7.4.6
   ATP + dGDP <=> ADP + dGTP  (cytosol)
   Genes: S9O_RS09135

50. Ribonucleoside-Diphosphate Reductase (UDP), EC 1.17.4.1
   Reduced thioredoxin + UDP => dUDP + H2O + Oxidized thioredoxin  (cytosol)
   Genes: (S9O_RS06575 or S9O_RS11415) and S9O_RS06570 and S9O_RS06565

51. ribonucleoside-triphosphate reductase (ATP), EC 1.17.4.2
   ATP + Reduced thioredoxin => dATP + H2O + Oxidized thioredoxin  (cytosol)
   Genes: S9O_RS16970

52. ribonucleoside-triphosphate reductase (GTP), EC 1.17.4.2
   GTP + Reduced thioredoxin => dGTP + H2O + Oxidized thioredoxin  (cytosol)
   Genes: S9O_RS16970

53. Sulfate Adenylyltransferase, EC 2.7.7.4
   ATP + H+ + sulfate => 5-adenylyl sulfate(2-) + Diphosphate  (cytosol)
   Genes: 1157353.3.1271_11.peg

54. Thymidine Kinase (ATP:Thymidine), EC 2.7.1.145, 2.7.1.21
   ATP + Thymidine => ADP + dTMP + H+  (cytosol)
   Genes: S9O_RS16065

55. uridylate kinase (UMP), EC 2.7.4.22
   ATP + UMP => ADP + UDP  (cytosol)
   Genes: 1157353.3.2228_15.peg

56. Adenylosuccinate Synthase, EC 6.3.4.4
   L-aspartate + GTP + IMP => N6-(1,2-Dicarboxyethyl)-AMP + GDP + 2 H+ + phosphate  (cytosol)
   Genes: 1157353.3.57.peg

57. ITPcytidine 5-phosphotransferase, EC 2.7.4.14
   Cytidine + ITP(3-) => CMP + H+ + IDP(3-)  (cytosol)
   Genes: S9O_RS11680

58. Nucleoside-Diphosphate Kinase (ATP:IDP), EC 2.7.4.6
   ATP + IDP(3-) <=> ADP + ITP(3-)  (cytosol)
   Genes: S9O_RS09135

59. Deoxyadenosine Deaminase, EC 3.5.4.4
   2-deoxyadenosine + H2O + H+ => Deoxyinosine + Ammonium  (cytosol)
   Genes: S9O_RS04850

60. Deoxyadenosine Kinase, EC 2.7.1.145, 2.7.1.74, 2.7.1.76
   ATP + 2-deoxyadenosine => ADP + dAMP(2-) + H+  (cytosol)
   Genes: S9O_RS07735 and S9O_RS07735

61. 5-Nucleotidase (dAMP), EC 3.1.3.5, 3.1.3.89
   dAMP(2-) + H2O => 2-deoxyadenosine + phosphate  (cytosol)
   Genes: S9O_RS04530

62. Guanylate Kinase (GMP:ATP), EC 2.7.4.8
   ATP + GMP <=> ADP + GDP  (cytosol)
   Genes: S9O_RS16255 or S9O_RS19090

63. GMP Reductase, EC 1.7.1.7
   GMP + 2 H+ + NADPH => IMP + NADP+ + Ammonium  (cytosol)
   Genes: 1157353.3.2257.peg

64. IMP Dehydrogenase, EC 1.1.1.205
   H2O + IMP + NAD+ => H+ + NADH + Xanthosine 5-phosphate  (cytosol)
   Genes: 1157353.3.165_19.peg or 1157353.3.1852_19.peg

65. GMP Synthase, EC 6.3.5.2
   ATP + L-glutamine + H2O + Xanthosine 5-phosphate => AMP + L-glutamate + GMP + 2 H+ + Diphosphate  (cytosol)
   Genes: 1157353.3.4_17.peg

66. 5-Nucleotidase (GMP), EC 3.1.3.5
   GMP + H2O => Guanosine + phosphate  (cytosol)
   Genes: S9O_RS04530

67. Guanosine ribohydrolase, EC 3.2.2.1
   Guanosine + H2O => Guanine + D-ribose  (cytosol)
   Genes: S9O_RS13440

68. 5-Nucleotidase (XMP), EC 3.1.3.5
   H2O + Xanthosine 5-phosphate => phosphate + xanthosine  (cytosol)
   Genes: S9O_RS04530

69. Xanthosine hydrolase, EC 3.2.2.8
   H2O + xanthosine => D-ribose + Xanthine  (cytosol)
   Genes: S9O_RS13440

70. 5-Nucleotidase (dGMP), EC 3.1.3.5, 3.1.3.89
   dGMP + H2O => Deoxyguanosine + phosphate  (cytosol)
   Genes: S9O_RS04530

71. ATP:Deoxyguanosine 5-Phosphotransferase, EC 2.7.1.113
   ATP + Deoxyguanosine => ADP + dGMP + H+  (cytosol)
   Genes: S9O_RS07735 and S9O_RS07735

Subsystem: Nucleotide interconversion